De Novo Triacylglycerol Biosynthesis TG(24:0/20:3(5Z,8Z,11Z)/20:4(8Z,11Z,14Z,17Z)) (SMP0020341, PW021216)

Organism: Homo sapiens
Category: Metabolic

Summary
A triglyceride (TG, triacylglycerol, TAG, or triacylglyceride) is an ester derived from glycerol and three fatty acids. Triglycerides are the main constituents of body fat in humans and other animals, as well as vegetable fat. They are also present in the blood to enable the bidirectional transference of adipose fat and blood glucose from the liver, and are a major component of human skin oils. (Wikipedia) De novo biosynthesis of triglycerides is also known as the phosphatidic acid pathway, and it is mainly associated with the liver and adipose tissue. All membrane-localized enzymes are coloured dark green in the image. First, dihydroxyacetone phosphate (or glycerone phosphate) from glycolysis is used by the cytosolic enzyme glycerol-3-phosphate dehydrogenase [NAD(+)] to synthesize sn-glycerol 3-phosphate. Second, the mitochondrial outer membrane enzyme glycerol-3-phosphate acyltransferase esterifies an acyl-group to the sn-1 position of sn-glycerol 3-phosphate to form 1-acyl-sn-glycerol 3-phosphate (lysophosphatidic acid or LPA). The next three steps are localized to the endoplasmic reticulum membrane. The enzyme 1-acyl-sn-glycerol-3-phosphate acyltransferase converts LPA into phosphatidic acid (1,2-diacyl-sn-glycerol 3-phosphate) by esterifying an acyl-group to the sn-2 position of the glycerol backbone. Next, magnesium-dependent phosphatidate phosphatase catalyzes the conversion of phosphatidic acid into diacylglycerol. Last, the enzyme diacylglycerol O-acyltransferase synthesizes triacylglycerol from diacylglycerol and a fatty acyl-CoA.

Proteins
Glycerol-3-phosphate acyltransferase 1, mitochondrial (GPAM, Q9HCL2); Glycerol-3-phosphate dehydrogenase [NAD(+)], cytoplasmic (GPD1, P21695); 1-acyl-sn-glycerol-3-phosphate acyltransferase alpha (AGPAT1, Q99943); Diacylglycerol O-acyltransferase 1 (DGAT1, O75907); Phosphatidate phosphatase LPIN1 (LPIN1, Q14693)

Metabolites
Coenzyme A; DG(24:0/20:3(5Z,8Z,11Z)/0:0); Dihydroxyacetone phosphate; Eicosatetraenoyl-CoA; Glycerol 3-phosphate; Hydrogen Ion; LPA(24:0/0:0); Meadoyl-CoA; NAD; NADH; PA(24:0/20:3(5Z,8Z,11Z)); Phosphate; TG(24:0/20:3(5Z,8Z,11Z)/20:4(8Z,11Z,14Z,17Z)); Tetracosanoyl-CoA; Water

Reactions and transport
1. NADH + Dihydroxyacetone phosphate + Hydrogen Ion => NAD + Glycerol 3-phosphate; enzyme: Glycerol-3-phosphate dehydrogenase [NAD(+)], cytoplasmic (GPD1)
2. Tetracosanoyl-CoA + Glycerol 3-phosphate => Coenzyme A + LPA(24:0/0:0); enzyme: Glycerol-3-phosphate acyltransferase 1, mitochondrial (GPAM)
3. LPA(24:0/0:0) + Meadoyl-CoA => Coenzyme A + PA(24:0/20:3(5Z,8Z,11Z)); enzyme: 1-acyl-sn-glycerol-3-phosphate acyltransferase alpha (AGPAT1)
4. Water + PA(24:0/20:3(5Z,8Z,11Z)) => DG(24:0/20:3(5Z,8Z,11Z)/0:0) + Phosphate; enzyme: Phosphatidate phosphatase LPIN1 (LPIN1)
5. DG(24:0/20:3(5Z,8Z,11Z)/0:0) + Eicosatetraenoyl-CoA => Coenzyme A + TG(24:0/20:3(5Z,8Z,11Z)/20:4(8Z,11Z,14Z,17Z)); enzyme: Diacylglycerol O-acyltransferase 1 (DGAT1)

Linked pathways
Glycolysis via Dihydroxyacetone phosphate

References
PMID 18238778, PMID 21873652, PMID 16214399, PMID 8944226, PMID 24549054, PMID 7772607, PMID 14702039, PMID 17974005